Pathway: Peptidoglycan biosynthesis - Corynebacterium glutamicum SCgG1
KEGG pathway cgs00550
Organism: Corynebacterium glutamicum SCgG1 (Prokaryotes > Bacteria > Actinomycetota > Corynebacterium)
Projected from a reference pathway through KEGG orthologs, so not all of it need apply to this organism.
Class: Metabolism > Glycan biosynthesis and metabolism

Peptidoglycan is a macromolecule made of long aminosugar strands cross-linked by short peptides. It forms the cell wall in bacteria surrounding the cytoplasmic membrane. The glycan strands are typically comprised of repeating N-acetylglucosamine (GlcNAc) and N-acetylmuramic acid (MurNAc) disaccharides. Each MurNAc is linked to a peptide of three to five amino acid residues. Disaccharide subunits are first assembled on the cytoplasmic side of the bacterial membrane on a polyisoprenoid anchor (lipid I and II). Polymerization of disaccharide subunits by transglycosylases and cross-linking of glycan strands by transpeptidases occur on the other side of the membrane. Bacterial cell wall biosynthesis inhibitors form a major class of antibiotics.

Reactions:
- UDP-N-acetyl-alpha-D-glucosamine => UDP-N-acetyl-3-(1-carboxyvinyl)-D-glucosamine. Phosphoenolpyruvate + UDP-N-acetyl-alpha-D-glucosamine <=> UDP-N-acetyl-3-(1-carboxyvinyl)-D-glucosamine + Orthophosphate (R00660, EC 2.5.1.7). Catalysed by UDP-N-acetylglucosamine 1-carboxyvinyltransferase: C624_12555.
- UDP-N-acetyl-3-(1-carboxyvinyl)-D-glucosamine => UDP-N-acetylmuramate. UDP-N-acetylmuramate + NAD+ <=> UDP-N-acetyl-3-(1-carboxyvinyl)-D-glucosamine + NADH + H+ (R03191, EC 1.3.1.98). Catalysed by UDP-N-acetylmuramate dehydrogenase: murB (C624_02355).
- UDP-N-acetylmuramate => UDP-N-acetylmuramoyl-L-alanine. ATP + UDP-N-acetylmuramate + L-Alanine <=> ADP + Orthophosphate + UDP-N-acetylmuramoyl-L-alanine (R03193, EC 6.3.2.8). Catalysed by UDP-N-acetylmuramate--alanine ligase: murC (C624_10440).
- UDP-N-acetylmuramoyl-L-alanine => UDP-N-acetylmuramoyl-L-alanyl-D-glutamate. ATP + UDP-N-acetylmuramoyl-L-alanine + D-Glutamate <=> ADP + Orthophosphate + UDP-N-acetylmuramoyl-L-alanyl-D-glutamate (R02783, EC 6.3.2.9). Catalysed by UDP-N-acetylmuramoylalanine--D-glutamate ligase: murD (C624_10455).
- UDP-N-acetylmuramoyl-L-alanyl-gamma-D-glutamyl-L-lysine + D-Alanyl-D-alanine => UDPMurNAc(oyl-L-Ala-D-gamma-Glu-L-Lys-D-Ala-D-Ala). ATP + UDP-N-acetylmuramoyl-L-alanyl-gamma-D-glutamyl-L-lysine + D-Alanyl-D-alanine <=> ADP + Orthophosphate + UDPMurNAc(oyl-L-Ala-D-gamma-Glu-L-Lys-D-Ala-D-Ala) (R04573, EC 6.3.2.10). Catalysed by UDP-N-acetylmuramoyl-tripeptide--D-alanyl-D-alanine ligase: C624_10465.
- UDPMurNAc(oyl-L-Ala-D-gamma-Glu-L-Lys-D-Ala-D-Ala) + di-trans,poly-cis-Undecaprenyl phosphate => MurAc(oyl-L-Ala-D-gamma-Glu-L-Lys-D-Ala-D-Ala)-diphospho-undecaprenol. UDPMurNAc(oyl-L-Ala-D-gamma-Glu-L-Lys-D-Ala-D-Ala) + di-trans,poly-cis-Undecaprenyl phosphate <=> UMP + MurAc(oyl-L-Ala-D-gamma-Glu-L-Lys-D-Ala-D-Ala)-diphospho-undecaprenol (R05629, EC 2.7.8.13). Catalysed by phospho-N-acetylmuramoyl-pentapeptide-transferase: mraY (C624_10460).
- MurAc(oyl-L-Ala-D-gamma-Glu-L-Lys-D-Ala-D-Ala)-diphospho-undecaprenol => Undecaprenyl-diphospho-N-acetylmuramoyl-(N-acetylglucosamine)-L-alanyl-gamma-D-glutamyl-L-lysyl-D-alanyl-D-alanine. MurAc(oyl-L-Ala-D-gamma-Glu-L-Lys-D-Ala-D-Ala)-diphospho-undecaprenol + UDP-N-acetyl-alpha-D-glucosamine <=> Undecaprenyl-diphospho-N-acetylmuramoyl-(N-acetylglucosamine)-L-alanyl-gamma-D-glutamyl-L-lysyl-D-alanyl-D-alanine + UDP (R05662, EC 2.4.1.227). Catalysed by UDP-N-acetylglucosamine--N-acetylmuramyl-(pentapeptide) pyrophosphoryl-undecaprenol N-acetylglucosamine transferase: murG (C624_10445).
- Undecaprenyl-diphospho-N-acetylmuramoyl-(N-acetylglucosamine)-L-alanyl-gamma-D-glutamyl-L-lysyl-D-alanyl-D-alanine => Undecaprenyl-diphospho-N-acetylmuramoyl-(N-acetylglucosamine)-L-alanyl-D-isoglutaminyl-L-lysyl-D-alanyl-D-alanine. ATP + Undecaprenyl-diphospho-N-acetylmuramoyl-(N-acetylglucosamine)-L-alanyl-gamma-D-glutamyl-L-lysyl-D-alanyl-D-alanine + Ammonia <=> ADP + Orthophosphate + Undecaprenyl-diphospho-N-acetylmuramoyl-(N-acetylglucosamine)-L-alanyl-D-isoglutaminyl-L-lysyl-D-alanyl-D-alanine (R05030, EC 6.3.5.13). Catalysed by lipid II isoglutaminyl synthase (glutamine-hydrolysing): C624_01560; lipid II isoglutaminyl synthase (glutamine-hydrolysing): C624_01565.
- UDP-N-acetylmuramoyl-L-alanyl-D-glutamate => UDP-N-acetylmuramoyl-L-alanyl-gamma-D-glutamyl-meso-2,6-diaminopimelate. ATP + UDP-N-acetylmuramoyl-L-alanyl-D-glutamate + meso-2,6-Diaminoheptanedioate <=> ADP + Orthophosphate + UDP-N-acetylmuramoyl-L-alanyl-gamma-D-glutamyl-meso-2,6-diaminopimelate (R02788, EC 6.3.2.13). Catalysed by UDP-N-acetylmuramoyl-L-alanyl-D-glutamate--2,6-diaminopimelate ligase: murE (C624_10470).
- UDP-N-acetylmuramoyl-L-alanyl-gamma-D-glutamyl-meso-2,6-diaminopimelate + D-Alanyl-D-alanine => UDP-N-acetylmuramoyl-L-alanyl-D-glutamyl-6-carboxy-L-lysyl-D-alanyl-D-alanine. ATP + UDP-N-acetylmuramoyl-L-alanyl-gamma-D-glutamyl-meso-2,6-diaminopimelate + D-Alanyl-D-alanine <=> ADP + Orthophosphate + UDP-N-acetylmuramoyl-L-alanyl-D-glutamyl-6-carboxy-L-lysyl-D-alanyl-D-alanine (R04617, EC 6.3.2.10). Catalysed by UDP-N-acetylmuramoyl-tripeptide--D-alanyl-D-alanine ligase: C624_10465.
- UDP-N-acetylmuramoyl-L-alanyl-D-glutamyl-6-carboxy-L-lysyl-D-alanyl-D-alanine + di-trans,poly-cis-Undecaprenyl phosphate => Undecaprenyl-diphospho-N-acetylmuramoyl-L-alanyl-D-glutamyl-meso-2,6-diaminopimeloyl-D-alanyl-D-alanine. UDP-N-acetylmuramoyl-L-alanyl-D-glutamyl-6-carboxy-L-lysyl-D-alanyl-D-alanine + di-trans,poly-cis-Undecaprenyl phosphate <=> UMP + Undecaprenyl-diphospho-N-acetylmuramoyl-L-alanyl-D-glutamyl-meso-2,6-diaminopimeloyl-D-alanyl-D-alanine (R05630, EC 2.7.8.13). Catalysed by phospho-N-acetylmuramoyl-pentapeptide-transferase: mraY.
- Undecaprenyl-diphospho-N-acetylmuramoyl-L-alanyl-D-glutamyl-meso-2,6-diaminopimeloyl-D-alanyl-D-alanine => Undecaprenyl-diphospho-N-acetylmuramoyl-(N-acetylglucosamine)-L-alanyl-D-glutamyl-meso-2,6-diaminopimeloyl-D-alanyl-D-alanine. Undecaprenyl-diphospho-N-acetylmuramoyl-L-alanyl-D-glutamyl-meso-2,6-diaminopimeloyl-D-alanyl-D-alanine + UDP-N-acetyl-alpha-D-glucosamine <=> Undecaprenyl-diphospho-N-acetylmuramoyl-(N-acetylglucosamine)-L-alanyl-D-glutamyl-meso-2,6-diaminopimeloyl-D-alanyl-D-alanine + UDP (R05032, EC 2.4.1.227). Catalysed by UDP-N-acetylglucosamine--N-acetylmuramyl-(pentapeptide) pyrophosphoryl-undecaprenol N-acetylglucosamine transferase: murG.
- UDP-N-acetyl-3-(1-carboxyvinyl)-D-glucosamine => UDP-N-acetylmuramate. UDP-N-acetylmuramate + NADP+ <=> UDP-N-acetyl-3-(1-carboxyvinyl)-D-glucosamine + NADPH + H+ (R03192, EC 1.3.1.98). Catalysed by UDP-N-acetylmuramate dehydrogenase: murB.
- D-Alanine <=> D-Alanyl-D-alanine. ATP + 2 D-Alanine <=> ADP + Orthophosphate + D-Alanyl-D-alanine (R01150, EC 6.3.2.4). Catalysed by D-alanine-D-alanine ligase: ddl (C624_07410).
- trans,trans-Farnesyl diphosphate => di-trans,poly-cis-Undecaprenyl diphosphate. trans,trans-Farnesyl diphosphate + 8 Isopentenyl diphosphate <=> di-trans,poly-cis-Undecaprenyl diphosphate + 8 Diphosphate (R06447, EC 2.5.1.31). Catalysed by undecaprenyl diphosphate synthase: C624_11030.
- di-trans,poly-cis-Undecaprenyl diphosphate => di-trans,poly-cis-Undecaprenyl phosphate. di-trans,poly-cis-Undecaprenyl diphosphate + H2O <=> di-trans,poly-cis-Undecaprenyl phosphate + Orthophosphate (R05627, EC 3.6.1.27). Catalysed by undecaprenyl-diphosphatase: C624_08380.

Other genes on the map:
- C624_00300: cell division protein [K03588; EC 2.4.99.28]
- C624_10450: cell division protein [K03588; EC 2.4.99.28]
- C624_10475: hypothetical protein [K03587; EC 3.4.16.4]
- C624_00295: D-alanyl-D-alanine carboxypeptidase [K05364]
- C624_04220: D-alanyl-D-alanine carboxypeptidase [K07258; EC 3.4.16.4]
- C624_13250: D-alanyl-D-alanine carboxypeptidase [K07259; EC 3.4.16.4, 3.4.21.-]
